A KEGG organism pathway
Organism: Methanosarcina barkeri 227 (Prokaryotes > Archaea > Methanobacteriota > Methanosarcina)
Genes are placed on KEGG's reference pathway by orthology. The organism may not use every step.

Genes
- MSBR2_0040: DNA primase [K02316; EC 2.7.7.101]
- MSBR2_1072: Ribonuclease HII [K03470; EC 3.1.26.4]
- MSBR2_1713: Archaeal DNA polymerase I [K02319; EC 2.7.7.7]
- MSBR2_3441: Archaeal DNA polymerase II small subunit [K02323; EC 2.7.7.7]
- MSBR2_2285: Archaeal DNA polymerase II large subunit [K02322; EC 2.7.7.7]
- MSBR2_2823: DNA replication helicase protein MCM [K10726; EC 5.6.2.3]
- MSBR2_2846: DNA primase small subunit [K02683; EC 2.7.7.102]
- MSBR2_2266: DNA primase large subunit [K18882]
- MSBR2_0036: Replication factor A (ssDNA-binding protein) [K07466]
- MSBR2_2265: DNA polymerase sliding clamp protein PCNA [K04802]
- MSBR2_2834: Replication factor C small subunit [K04801]
- MSBR2_2235: Replication factor C small subunit [K04801]
- MSBR2_2398: Replication factor C large subunit [K04800]
- MSBR2_3251: Flap structure-specific endonuclease [K04799; EC 3.1.-.-]
- MSBR2_1391: ATP-dependent DNA ligase [K10747; EC 6.5.1.1, 6.5.1.6, 6.5.1.7]

Name of this pathway: DNA replication - Methanosarcina barkeri 227
KEGG pathway mbar03030
Class: Genetic Information Processing > Replication and repair

A complex network of interacting proteins and enzymes is required for DNA replication. Generally, DNA replication follows a multistep enzymatic pathway. At the DNA replication fork, a DNA helicase (DnaB or MCM complex) precedes the DNA synthetic machinery and unwinds the duplex parental DNA in cooperation with the SSB or RPA. On the leading strand, replication occurs continuously in a 5 to 3 direction, whereas on the lagging strand, DNA replication occurs discontinuously by synthesis and joining of short Okazaki fragments. In prokaryotes, the leading strand replication apparatus consists of a DNA polymerase (pol III core), a sliding clamp (beta), and a clamp loader (gamma delta complex). The DNA primase (DnaG) is needed to form RNA primers. Normally, during replication of the lagging-strand DNA template, an RNA primer is removed either by an RNase H or by the 5 to 3 exonuclease activity of DNA pol I, and the DNA ligase joins the Okazaki fragments. In eukaryotes, three DNA polymerases (alpha, delta, and epsilon) have been identified. DNA primase forms a permanent complex with DNA polymerase alpha. PCNA and RFC function as a clamp and a clamp loader. FEN 1 and RNase H1 remove the RNA from the Okazaki fragments and DNA ligase I joins the DNA.
